Vitamin B6 metabolism in Salmonella enterica subsp enterica serovar Typhimurium str 4 74
Subsystem of AGORA2 Salmonella enterica subsp enterica serovar Typhimurium str 4 74, a genome-scale metabolic model of Salmonella enterica subsp enterica serovar Typhimurium str 4 74, version 2.01. It holds 15 reactions and 21 genes.

reaction | equation | compartment | EC | gene rule | PMID
Erythrose 4-phosphate dehydrogenase | D-Erythrose 4-phosphate + H2O + NAD+ ⇌ 4-Phospho-D-erythronate + 2 H+ + NADH | cytosol | 1.2.1.72 | AX02_RS10510 or (AX02_RS20440 or WP_000218338.1) | -
Erythronate 4-phosphate (4per) dehydrogenase | 4-Phospho-D-erythronate + NAD+ ⇌ H+ + NADH + 2-Oxo-3-hydroxy-4-phosphobutanoate | cytosol | 1.1.1.290 | 909946.3.2520_3.peg | -
O-Phospho-4-hydroxy-L-threonine:2-oxoglutarate aminotransferase | L-glutamate + 2-Oxo-3-hydroxy-4-phosphobutanoate ⇌ 2-Oxoglutarate + O-Phospho-4-hydroxy-L-threonine | cytosol | 2.6.1.52 | 909946.3.992.peg | -
4-Hydroxy-L-threonine synthase | H2O + O-Phospho-4-hydroxy-L-threonine → 4-Hydroxy-L-threonine + phosphate | cytosol | 4.2.3.1 | AX02_RS03790 or WP_000781105.1 | -
NAD-dependent threonine 4-phosphate dehydrogenase | NAD+ + O-Phospho-4-hydroxy-L-threonine ⇌ 2-Amino-3-oxo-4-phosphonooxybutyrate + H+ + NADH | cytosol | 1.1.1.262 | 909946.3.98_6.peg | -
4-hydroxythreonine-4-phosphate dehydrogenase | 2-Amino-3-oxo-4-phosphonooxybutyrate + H+ → 3-Amino-2-oxopropyl phosphate + CO2 | cytosol | 1.1.1.262 | AX02_RS04245 or AX02_RS04630 | -
pyridoxine 5-phosphate synthase | 3-Amino-2-oxopropyl phosphate + 1-deoxy-D-xylulose 5-phosphate → 2 H2O + H+ + Pyridoxine 5-phosphate + phosphate | cytosol | 2.6.99.2 | 909946.3.2738.peg | -
Pyridoxine 5-Phosphate Oxidase | O2 + Pyridoxine 5-phosphate → Hydrogen peroxide + Pyridoxal 5-phosphate | cytosol | 1.4.3.5 | 909946.3.1486.peg | -
Pyridoxal 5-Phosphate Phosphatase | H2O + Pyridoxal 5-phosphate → phosphate + Pyridoxal | cytosol | 3.1.3.74 | 909946.3.4261_16.peg | -
Pyridoxal Kinase | ATP + Pyridoxal → ADP + H+ + Pyridoxal 5-phosphate | cytosol | 2.7.1.35 | 909946.3.1488_11.peg or 909946.3.2587_11.peg | -
pyridoxine 5-phosphate oxidase (anaerboic | NAD+ + Pyridoxine 5-phosphate → H+ + NADH + Pyridoxal 5-phosphate | cytosol | 1.4.3.5 | - | -
4-(phosphonooxy)threonine:NAD oxidoreductase | NAD+ + O-Phospho-4-hydroxy-L-threonine ⇌ 3-Amino-2-oxopropyl phosphate + CO2 + NADH | cytosol | - | AX02_RS04630 or AX02_RS04245 | -
Pyridoxamine Kinase | ATP + Pyridoxamine → ADP + H+ + Pyridoxamine 5-phosphate | cytosol | 2.7.1.35 | (WP_044815611.1 or AX02_RS16990 or AX02_RS11355) or (AX02_RS03785 or WP_000241685.1) | -
Pyridoxamine 5-Phosphate Oxidase | H2O + O2 + Pyridoxamine 5-phosphate → Hydrogen peroxide + Ammonium + Pyridoxal 5-phosphate | cytosol | 1.4.3.5 | AX02_RS11345 | -
Pyridoxine Kinase | ATP + Pyridoxine → ADP + H+ + Pyridoxine 5-phosphate | cytosol | 2.7.1.35 | (WP_044815611.1 or AX02_RS16990 or AX02_RS11355) or (WP_000241685.1 or AX02_RS03785) | -

Genes: AX02_RS03790, WP_000781105.1, AX02_RS04245, AX02_RS04630, AX02_RS10510, AX02_RS20440, WP_000218338.1, 909946.3.992.peg, 909946.3.1486.peg, 909946.3.2738.peg, 909946.3.2520_3.peg, 909946.3.98_6.peg, AX02_RS11345, WP_044815611.1, AX02_RS16990, AX02_RS11355, AX02_RS03785, WP_000241685.1, 909946.3.1488_11.peg, 909946.3.2587_11.peg, 909946.3.4261_16.peg